Brucella_melitensis_16M_SEED_model (yw595/SEED), a genome-scale metabolic model of Brucella melitensis: subsystems with one or two reactions

Fermentations: Mixed acid
- ATP + Acetate + H+ <-> ADP + Acetylphosphate in the cytosol. ATP:acetate phosphotransferase (EC 2.7.2.15), encoded by peg.2940.
- NAD + Ethanol <-> NADH + H+ + Acetaldehyde in the cytosol. Ethanol:NAD+ oxidoreductase (EC 1.1.1.1), encoded by peg.2613.

Threonine degradation
- L-Threonine <-> Glycine + Acetaldehyde in the cytosol. L-Threonine acetaldehyde-lyase (EC 4.1.2.5), encoded by peg.2100.

L-Arabinose utilization
- H2O + NADP + 2,5-Dioxopentanoate <-> NADPH + 2-Oxoglutarate + 2 H+ in the cytosol. 2,5-dioxopentanoate:NADP+ 5-oxidoreductase (EC 1.2.1.26), encoded by peg.2284.

Dihydroxyacetone kinases
- ATP + Glycerone <-> ADP + Glycerone-phosphate in the cytosol. ATP:glycerone phosphotransferase (EC 2.7.1.29), encoded by (peg.395 and peg.396 and peg.397) or (peg.398).

Methicillin resistance in Staphylococci
- ATP + meso-2,6-Diaminopimelate + UDP-N-acetylmuramoyl-L-alanyl-D-glutamate -> ADP + Phosphate + H+ + UDP-N-acetylmuramoyl-L-alanyl-D-gamma-glutamyl-meso-2-6-diaminopimelate in the cytosol. UDP-N-acetylmuramoyl-L-alanyl-D-glutamate:meso-2,6- (EC 6.3.2.13), encoded by peg.573.

Xylose utilization
- Xylose <-> D-Lyxulose in the cytosol. D-Xylose ketol-isomerase (EC 5.3.1.5), encoded by peg.1386.

Protein Acetylation and Deacetylation in Bacteria
- ATP + CoA + Acetate + H+ <-> PPi + AMP + Acetyl-CoA in the cytosol. Acetate:CoA ligase (AMP-forming) (EC 6.2.1.1), encoded by (peg.238) or (peg.306).

Di-Inositol-Phosphate biosynthesis
- H2O + Inositol 1-phosphate -> Phosphate + H+ + L-Inositol in the cytosol. myo-Inositol 1-phosphate phosphahydrolase (EC 3.1.3.25), encoded by (peg.2628) or (peg.325).

Methylcitrate cycle
- PPi + Propionyladenylate -> ATP + H+ + Propionate in the cytosol. Propanoate:CoA ligase (AMP-forming) (EC 6.2.1.1), encoded by (peg.238) or (peg.306).
- CoA + Propionyladenylate -> AMP + Propionyl-CoA in the cytosol. Propinol adenylate:CoA ligase (AMP-forming) (EC 6.2.1.1), encoded by (peg.238) or (peg.306).

Glycine cleavage system
- Glycine + H+ + Lipoylprotein -> CO2 + S-Aminomethyldihydrolipoylprotein in the cytosol. glycine:lipoylprotein oxidoreductase (decarboxylating and (EC 1.4.4.2), encoded by peg.2621.
- Tetrahydrofolate + S-Aminomethyldihydrolipoylprotein -> NH3 + 5-10-Methylenetetrahydrofolate + Dihydrolipolprotein in the cytosol. S-aminomethyldihydrolipoylprotein:(6S)-tetrahydrofolate (EC 2.1.2.10), encoded by peg.2619 and peg.2620.

Protection from Reactive Oxygen Species
- 2 O2- -> O2 + H2O2 in the cytosol. Superoxide:superoxide oxidoreductase (EC 1.15.1.1), encoded by (peg.1366) or (peg.2641).
- 2 H2O2 -> 2 H2O + O2 in the cytosol. hydrogen-peroxide:hydrogen-peroxide oxidoreductase (EC 1.11.1.21, 1.11.1.6), encoded by peg.2953.

Fermentations: Lactate
- Phosphate + H+ + D-Xylulose5-phosphate -> H2O + Glyceraldehyde3-phosphate + Acetylphosphate in the cytosol. D-Xylulose 5-phosphate D-glyceraldehyde-3-phosphate-lyase (EC 4.1.2.9), encoded by peg.2941.
- Phosphate + H+ + D-fructose-6-phosphate <-> H2O + Acetylphosphate + D-Erythrose4-phosphate in the cytosol. D-Fructose-6-phosphate D-erythrose-4-phosphate-lyase (EC 4.1.2.9), encoded by peg.2941.

D-galactarate, D-glucarate and D-glycerate catabolism
- 5-Dehydro-4-deoxy-D-glucarate <-> Pyruvate + Tartronate semialdehyde in the cytosol. 5-Dehydro-4-deoxy-D-glucarate tartronate-semialdehyde-lyase (EC 4.1.2.20), encoded by peg.1119.
- ATP + Glycerate <-> ADP + 3-Phosphoglycerate in the cytosol. ATP:(R)-glycerate 3-phosphotransferase (EC 2.7.1.31), encoded by peg.1569.

Sucrose utilization
- ATP + D-Fructose <-> ADP + D-fructose-6-phosphate in the cytosol. ATP:D-fructose 6-phosphotransferase (EC 2.7.1.1), encoded by (peg.1832) or (peg.1882).

Calvin-Benson cycle
- Sedoheptulose 1,7-bisphosphate <-> Glycerone-phosphate + D-Erythrose4-phosphate in the cytosol. Sedoheptulose 1,7-bisphosphate D-glyceraldehyde-3-phosphate-lyase (EC 4.1.2.13), encoded by peg.2483.

Glyoxylate bypass
- 4-Hydroxy-2-oxoglutarate <-> Pyruvate + Glyoxalate in the cytosol. 4-Hydroxy-2-oxoglutarate glyoxylate-lyase (EC 4.1.3.16), encoded by peg.2068.
- H2O + Acetyl-CoA + Glyoxalate -> CoA + H+ + L-Malate in the cytosol. L-Malate glyoxylate-lyase (CoA-acetylating) (EC 4.1.3.2), encoded by peg.379.

Menaquinone and Phylloquinone Biosynthesis
- S-Adenosyl-L-methionine + Demethylphylloquinone -> S-Adenosyl-homocysteine + H+ + Vitamin K1 in the cytosol. rxn04674 (EC 2.1.1.-), encoded by peg.2292.

Respiratory dehydrogenases 1
- 2 Cytochrome c3+ + L-Lactate <-> Pyruvate + 2 H+ + 2 Cytochrome c2+ in the cytosol. (S)-Lactate:ferricytochrome-c 2-oxidoreductase (EC 1.1.2.3), encoded by peg.2437.

Glu-tRNA(Gln) transamidation
- ATP + L-Glutamate + H+ + tRNA-Glu -> PPi + AMP + L-Glutamyl-tRNA-Glu in the cytosol. L-Glutamate:tRNA(Glu) ligase (AMP-forming) (EC 6.1.1.24), encoded by peg.836.

Chorismate Synthesis
- Chorismate -> Prephenate in the cytosol. Chorismate pyruvatemutase (EC 5.4.99.5), encoded by peg.226.

tRNA modification Archaea Henri
- H2O + GTP -> Formate + H+ + 7,8-Dihydroneopterin 3'-triphosphate in the cytosol. GTP 7,8-8,9-dihydrolase (EC 3.5.4.16), encoded by peg.909.

Siderophore enterobactin biosynthesis and ferric enterbactin transport
- NAD + 2,3-Dihydroxy-2,3-dihydrobenzoate <-> NADH + H+ + 2,3-Dihydroxybenzoate in the cytosol. 2,3-dihydro-2,3-dihydroxybenzoate:NAD+ oxidoreductase (EC 1.3.1.28), encoded by peg.2139.

Propionyl-CoA to Succinyl-CoA Module
- L-methylmalonyl-CoA <-> Succinyl-CoA in the cytosol. (R)-2-Methyl-3-oxopropanoyl-CoA CoA-carbonylmutase (EC 5.4.99.2), encoded by peg.798.
- ATP + Propionyl-CoA + H2CO3 -> ADP + Phosphate + H+ + D-methylmalonyl-CoA in the cytosol. Propanoyl-CoA:carbon-dioxide ligase (ADP-forming) (EC 6.4.1.3), encoded by (peg.799) or (peg.800).

Alanine biosynthesis
- L-Alanine <-> D-Alanine in the cytosol. L-Alanine racemase (EC 5.1.1.1), encoded by peg.2434.
- 2-Oxoglutarate + L-Valine <-> L-Glutamate + 3-Methyl-2-oxobutanoate in the cytosol. L-Valine:2-oxoglutarate aminotransferase (EC 2.6.1.6), encoded by peg.2672 and peg.2673.

Teichoic and lipoteichoic acids biosynthesis
- H2O + Bactoprenyl diphosphate -> Phosphate + H+ + Undecaprenylphosphate in the cytosol. Undecaprenyl-diphosphate phosphohydrolase (EC 3.6.1.27), encoded by peg.2317.

D-ribose utilization
- ATP + D-Ribose <-> ADP + ribose-5-phosphate in the cytosol. ATP:D-ribose 5-phosphotransferase (EC 2.7.1.15), encoded by peg.2148.
- ribose-5-phosphate <-> D-Ribulose5-phosphate in the cytosol. D-Ribose-5-phosphate ketol-isomerase (EC 5.3.1.6), encoded by (peg.2484) or (peg.973).

Carotenoids
- Isopentenyldiphosphate + DMAPP -> PPi + Geranyldiphosphate in the cytosol. Dimethylallyl-diphosphate:isopentenyl-diphosphate (EC 2.5.1.10), encoded by (peg.1531) or (peg.270).
- Isopentenyldiphosphate + Geranyldiphosphate -> PPi + Farnesyldiphosphate in the cytosol. Geranyl-diphosphate:isopentenyl-diphosphate geranyltrans-transferase (EC 2.5.1.10), encoded by (peg.1531) or (peg.270).

CMP-N-acetylneuraminate Biosynthesis
- ATP + N-Acetyl-D-mannosamine <-> ADP + N-Acetylmannosamine 6-phosphate in the cytosol. ATP:N-acyl-D-mannosamine 6-phosphotransferase (EC 2.7.1.60), encoded by peg.2917.

Nudix proteins (nucleoside triphosphate hydrolases)
- H2O + dUTP -> PPi + dUMP in the cytosol. dUTP nucleotidohydrolase (EC 3.6.1.23), encoded by (peg.357) or (peg.919).

One-carbon metabolism by tetrahydropterines
- H2O + 10-Formyltetrahydrofolate -> Formate + H+ + Tetrahydrofolate in the cytosol. 10-Formyltetrahydrofolate amidohydrolase (EC 3.5.1.10), encoded by peg.2447.
- ATP + 5-Formyltetrahydrofolate -> ADP + Phosphate + 5-10-Methenyltetrahydrofolate in the cytosol. 5-Formyltetrahydrofolate cyclo-ligase (ADP-forming) (EC 6.3.3.2), encoded by peg.314.

Threonine anaerobic catabolism gene cluster
- ATP + H+ + Propionate <-> ADP + Propionyl phosphate in the cytosol. ATP:acetate phosphotransferase (EC 2.7.2.1), encoded by peg.2940.

N-linked Glycosylation in Bacteria
- UDP-glucose <-> UDP-galactose in the cytosol. UDPglucose 4-epimerase (EC 5.1.3.2), encoded by (peg.1236) or (peg.2500) or (peg.2790) or (peg.2892) or (peg.920).

dTDP-rhamnose synthesis
- dTDP-4-oxo-6-deoxy-D-glucose <-> dTDP-4-oxo-L-rhamnose in the cytosol. dTDP-4-dehydro-6-deoxy-D-glucose 3,5-epimerase (EC 5.1.3.13), encoded by peg.2890.

Phenylalanine synthesis
- H+ + Prephenate -> H2O + CO2 + Phenylpyruvate in the cytosol. Prephenate hydro-lyase (decarboxylating) (EC 4.2.1.91), encoded by peg.1904.

Glutathione synthesis
- ATP + L-Glutamate + L-Cysteine -> ADP + Phosphate + H+ + gamma-Glutamylcysteine in the cytosol. L-Glutamate:L-cysteine gamma-ligase (ADP-forming) (EC 6.3.2.2), encoded by peg.2588.
- ATP + Glycine + gamma-Glutamylcysteine -> ADP + Phosphate + GSH + H+ in the cytosol. gamma-L-Glutamyl-L-cysteine:glycine ligase (ADP-forming) (EC 6.3.2.3), encoded by peg.1995.

Glycerolipid and Glycerophospholipid Metabolism in Bacteria
- NAD + Glycerol <-> NADH + H+ + D-Glyceraldehyde in the cytosol. Glycerol:NAD+ oxidoreductase (EC 1.1.1.2), encoded by peg.2613.
- H2O + NAD + D-Glyceraldehyde <-> NADH + 2 H+ + Glycerate in the cytosol. D-Glyceraldehyde:NAD+ oxidoreductase (EC 1.2.1.3), encoded by (peg.1746) or (peg.2301).

Serine-glyoxylate cycle
- H2O + 5-10-Methenyltetrahydrofolate <-> H+ + 10-Formyltetrahydrofolate in the cytosol. 5,10-Methenyltetrahydrofolate 5-hydrolase(decyclizing) (EC 6.3.4.3), encoded by peg.2570.

tRNA processing
- Uracil + ribose-5-phosphate <-> H2O + Pseudouridine 5'-phosphate in the cytosol. Uracil hydro-lyase (adding D-ribose 5-phosphate) (EC 4.2.1.70), encoded by (peg.1962 and peg.2325) or (peg.3099 and peg.376 and peg.982).

Succinate dehydrogenase
- FAD + Succinate <-> Fumarate + FADH2 in the cytosol. Succinate:(acceptor) oxidoreductase (EC 1.3.99.1), encoded by peg.159 and peg.160 and peg.161 and peg.162.

Entner-Doudoroff Pathway
- H2O + 6-phospho-D-glucono-1-5-lactone <-> H+ + 6-Phospho-D-gluconate in the cytosol. 6-Phospho-D-glucono-1,5-lactone lactonohydrolase (EC 3.1.1.31), encoded by peg.2572.

Terminal cytochrome C oxidases
- O2 + 4 H+ + 4 Cytochrome c2+ <-> 2 H2O + 4 Cytochrome c3+ in the cytosol. Ferrocytochrome-c:oxygen oxidoreductase (EC 1.9.3.1), encoded by (peg.1461) or (peg.1464 and peg.1465) or (peg.1563 and peg.1564 and peg.1565 and peg.3217) or (peg.2382).

Deoxyribose and Deoxynucleoside Catabolism
- ADP + deoxyribose-5-phosphate <-> ATP + Thyminose in the cytosol. Deoxyribokinase (EC 2.7.1.15), encoded by peg.2148.

Transport of Nickel and Cobalt
- H2O + 2 H+ + Urea -> CO2 + 2 NH3 in the cytosol. Urea amidohydrolase (EC 3.5.1.5), encoded by (peg.1651 and peg.1652 and peg.1653 and peg.1654 and peg.1650 and peg.1649 and peg.1648) or (peg.646 and peg.642 and peg.645 and peg.644 and peg.643) or (peg.647 and peg.648 and peg.642 and peg.645 and peg.644 and peg.643).

Glyoxylate Synthesis
- Isocitrate <-> Succinate + Glyoxalate in the cytosol. Isocitrate glyoxylate-lyase (EC 4.1.3.1), encoded by peg.408.